Phenylalanine, tyrosine and tryptophan biosynthesis in Escherichia coli K-12
Subsystem of Escherichia_coli_K12_SEED_model (yw595/SEED), a genome-scale metabolic model of Escherichia coli K-12. It holds 16 reactions and 15 genes.
The model file names no subsystems; reactions are grouped by the subsystem or pathway that their identifiers have in BiGG, VMH, KEGG or MetaCyc, so a group may be only a fragment of its pathway.

- NADP + Shikimate ⇌ NADPH + H+ + 3-Dehydroshikimate in the cytosol. Shikimate:NADP+ 5-oxidoreductase (EC 1.1.1.282), encoded by peg.3215orpeg.1676.
- 5-Dehydroquinate ⇌ H2O + 3-Dehydroshikimate in the cytosol. 3-Dehydroquinate hydro-lyase (EC 4.2.1.10), encoded by peg.1677.
- H2O + Phosphoenolpyruvate + D-Erythrose4-phosphate → Phosphate + H+ + DAHP in the cytosol. Phosphoenolpyruvate:D-erythrose-4-phosphate (EC 4.1.2.15), encoded by (peg.2568orpeg.740)orpeg.1688.
- DAHP → Phosphate + H+ + 5-Dehydroquinate in the cytosol. 2-Dehydro-3-deoxy-D-arabino-heptonate 7-phosphate phosphate-lyase (EC 4.2.3.4), encoded by peg.3324.
- ATP + Shikimate → ADP + 3-phosphoshikimate in the cytosol. ATP:shikimate 3-phosphotransferase (EC 2.7.1.71), encoded by peg.3325orpeg.385.
- Phosphoenolpyruvate + 3-phosphoshikimate ⇌ Phosphate + H+ + 5-O--1-Carboxyvinyl-3-phosphoshikimate in the cytosol. Phosphoenolpyruvate:3-phosphoshikimate (EC 2.5.1.19), encoded by peg.893.
- 5-O--1-Carboxyvinyl-3-phosphoshikimate → Phosphate + H+ + Chorismate in the cytosol. 5-O-(1-Carboxyvinyl)-3-phosphoshikimate phosphate-lyase (EC 4.2.3.5), encoded by peg.2303.
- Chorismate → Prephenate in the cytosol. Chorismate pyruvatemutase (EC 5.4.99.5), encoded by peg.2566orpeg.2567.
- H+ + Prephenate → H2O + CO2 + Phenylpyruvate in the cytosol. Prephenate hydro-lyase (decarboxylating) (EC 4.2.1.91), encoded by peg.2566.
- NAD + Prephenate → NADH + CO2 + p-hydroxyphenylpyruvate in the cytosol. Prephenate:NAD+ oxidoreductase(decarboxylating) (EC 1.3.1.43), encoded by peg.2567.
- L-Glutamine + Chorismate → Pyruvate + L-Glutamate + H+ + Anthranilate in the cytosol. Chorismate pyruvate-lyase (amino-accepting) (EC 4.1.3.27), encoded by peg.1250andpeg.1251.
- Anthranilate + PRPP → PPi + N-5-phosphoribosyl-anthranilate in the cytosol. N-(5-Phospho-D-ribosyl)anthranilate:pyrophosphate (EC 2.4.2.18), encoded by peg.1250.
- N-5-phosphoribosyl-anthranilate → 1-(2-carboxyphenylamino)-1-deoxyribulose 5-phosphate in the cytosol. N-(5-Phospho-beta-D-ribosyl)anthranilate ketol-isomerase (EC 5.3.1.24), encoded by peg.1249.
- H+ + 1-(2-carboxyphenylamino)-1-deoxyribulose 5-phosphate → H2O + CO2 + Indoleglycerol phosphate in the cytosol. 1-(2-Carboxyphenylamino)-1-deoxy-D-ribulose-5-phosphate (EC 4.1.1.48), encoded by peg.1249.
- Indoleglycerol phosphate → Glyceraldehyde3-phosphate + indol in the cytosol. (1S,2R)-1-C-(indol-3-yl)glycerol 3-phosphate (EC 4.2.1.20), encoded by peg.1247andpeg.1248.
- L-Serine + indol → H2O + L-Tryptophan in the cytosol. L-Serine hydro-lyase (adding indoleglycerol-phosphate) (EC 4.2.1.122, 4.2.1.20), encoded by peg.1247andpeg.1248.